KBase model GCF_000092205.1: Arginine and proline metabolism
Organism: Desulfurivibrio alkaliphilus AHT 2
16 reactions and 13 genes.
The model file names no subsystems; reactions are grouped by the subsystem or pathway that their identifiers have in BiGG, VMH, KEGG or MetaCyc, so a group may be only a fragment of its pathway.

reaction | equation | compartment | EC | gene rule | PMID
rxn01637_c0: N2-Acetyl-L-ornithine:2-oxoglutarate aminotransferase | 2-Oxoglutarate + N-Acetylornithine ⇌ L-Glutamate + 2-Acetamido-5-oxopentanoate | cytosol | 2.6.1.11 | DAAHT2_RS11215 | -
rxn00179_c0: ATP:L-glutamate 5-phosphotransferase | ATP + L-Glutamate ⇌ ADP + L-Glutamyl 5-phosphate | cytosol | 2.7.2.11 | DAAHT2_RS05890 | -
rxn02373_c0: L-glutamate-5-semialdehyde:NADP+ 5-oxidoreductase (phosphorylating) | NADPH + H+ + L-Glutamyl 5-phosphate → NADP + Phosphate + L-Glutamate5-semialdehyde | cytosol | 1.2.1.41 | DAAHT2_RS05885 | -
rxn02374_c0: L-glutamate 5-semialdehyde dehydratase (spontaneous) | L-Glutamate5-semialdehyde → H2O + H+ + 1-Pyrroline-5-carboxylate | cytosol | - | - | -
rxn00931_c0: L-Proline:NADP+ 5-oxidoreductase | NADP + L-Proline ⇌ NADPH + 2 H+ + 1-Pyrroline-5-carboxylate | cytosol | 1.5.1.2 | DAAHT2_RS05480 | -
rxn00929_c0: L-Proline:NAD+ 5-oxidoreductase | NAD + L-Proline ⇌ NADH + 2 H+ + 1-Pyrroline-5-carboxylate | cytosol | 1.5.1.2 | DAAHT2_RS05480 | -
rxn00192_c0: Acetyl-CoA:L-glutamate N-acetyltransferase | Acetyl-CoA + L-Glutamate → CoA + H+ + N-Acetyl-L-glutamate | cytosol | 2.3.1.1 | DAAHT2_RS08470 and DAAHT2_RS08455 | -
rxn01636_c0: N2-Acetyl-L-ornithine:L-glutamate N-acetyltransferase | L-Glutamate + N-Acetylornithine ⇌ Ornithine + N-Acetyl-L-glutamate | cytosol | 2.3.1.35 | DAAHT2_RS08455 | -
rxn00469_c0: N2-Acetyl-L-ornithine amidohydrolase | H2O + N-Acetylornithine ⇌ Acetate + Ornithine | cytosol | 3.5.1.14, 3.5.1.16 | DAAHT2_RS01085 | -
rxn01019_c0: Carbamoyl-phosphate:L-ornithine carbamoyltransferase | Ornithine + Carbamoylphosphate → Phosphate + H+ + Citrulline | cytosol | 2.1.3.3 | DAAHT2_RS11220 | -
rxn00470_c0: L-ornithine carboxy-lyase (putrescine-forming) | Ornithine + H+ → CO2 + Putrescine | cytosol | 4.1.1.17 | - | -
rxn01917_c0: ATP:N-acetyl-L-glutamate 5-phosphotransferase | ATP + N-Acetyl-L-glutamate ⇌ ADP + n-acetylglutamyl-phosphate | cytosol | 2.7.2.8 | DAAHT2_RS11210 | -
rxn02465_c0: N-acetyl-L-glutamate-5-semialdehyde:NADP+ 5-oxidoreductase (phosphrylating) | NADPH + H+ + n-acetylglutamyl-phosphate → NADP + Phosphate + 2-Acetamido-5-oxopentanoate | cytosol | 1.2.1.38 | DAAHT2_RS01810 | -
rxn02275_c0: 4-Guanidinobutanamide amidohydrolase | H2O + 4-Guanidinobutanamide → NH3 + 4-Guanidinobutanoate | cytosol | 3.5.1.4 | DAAHT2_RS10065 | -
rxn00405_c0: L-arginine carboxy-lyase (agmatine-forming) | L-Arginine + H+ → CO2 + Agmatine | cytosol | 4.1.1.19 | DAAHT2_RS06215 | -
rxn00858_c0: Agmatine amidinohydrolase | H2O + Agmatine → Urea + Putrescine | cytosol | 3.5.3.11 | DAAHT2_RS03580 | -

Genes: DAAHT2_RS05890, DAAHT2_RS08470, DAAHT2_RS08455, DAAHT2_RS11215, DAAHT2_RS10065, DAAHT2_RS06215, DAAHT2_RS11210, DAAHT2_RS05480, DAAHT2_RS01085, DAAHT2_RS03580, DAAHT2_RS05885, DAAHT2_RS01810, DAAHT2_RS11220